A KEGG organism pathway
Organism: Mycobacterium tuberculosis 7199-99 (Prokaryotes > Bacteria > Actinomycetota > Mycobacterium)
Derived from the reference map by orthology, which does not show that the pathway is active here.
Only part of this genome's gene assignments is listed here. (part 1 of 8)

[Reaction sequence 1 (genes listed for only part of it)]
1) Palmitoyl-CoA <=> trans-Hexadec-2-enoyl-CoA. Palmitoyl-CoA + FAD <=> trans-Hexadec-2-enoyl-CoA + FADH2 (R01279, EC 1.3.8.7, 1.3.8.8). Catalysed by acyl-CoA dehydrogenase: MT7199_0133, MT7199_0156, MT7199_0235, MT7199_0998, MT7199_3178; long-chain-acyl-CoA dehydrogenase: MT7199_2756.
2) trans-Hexadec-2-enoyl-CoA <=> (S)-3-Hydroxyhexadecanoyl-CoA. (S)-3-Hydroxyhexadecanoyl-CoA <=> trans-Hexadec-2-enoyl-CoA + H2O (R04738, EC 4.2.1.17). Catalysed by enoyl-CoA hydratase: MT7199_1095, echA12 (MT7199_1503), MT7199_2517, MT7199_3073; 3-hydroxyacyl-CoA dehydrogenase / enoyl-CoA hydratase / 3-hydroxybutyryl-CoA epimerase: fadB (MT7199_0879).
3) (S)-3-Hydroxyhexadecanoyl-CoA <=> 3-Oxopalmitoyl-CoA. (S)-3-Hydroxyhexadecanoyl-CoA + NAD+ <=> 3-Oxopalmitoyl-CoA + NADH + H+ (R04737, EC 1.1.1.35). Catalysed by 3-hydroxyacyl-CoA dehydrogenase / enoyl-CoA hydratase / 3-hydroxybutyryl-CoA epimerase: fadB.
4) 3-Oxopalmitoyl-CoA <=> Tetradecanoyl-CoA + Acetyl-CoA. Tetradecanoyl-CoA + Acetyl-CoA <=> CoA + 3-Oxopalmitoyl-CoA (R03991, EC 2.3.1.16). Catalysed by acetyl-CoA acyltransferase: ltp1 (MT7199_2823).
5) Tetradecanoyl-CoA <=> trans-Tetradec-2-enoyl-CoA. Tetradecanoyl-CoA + FAD <=> trans-Tetradec-2-enoyl-CoA + FADH2 (R03990, EC 1.3.8.7, 1.3.8.8). Catalysed by acyl-CoA dehydrogenase: MT7199_0133, MT7199_0156, MT7199_0235, MT7199_0998, MT7199_3178; long-chain-acyl-CoA dehydrogenase: MT7199_2756.
6) trans-Tetradec-2-enoyl-CoA <=> (S)-3-Hydroxytetradecanoyl-CoA. (S)-3-Hydroxytetradecanoyl-CoA <=> trans-Tetradec-2-enoyl-CoA + H2O (R04740, EC 4.2.1.17). Catalysed by enoyl-CoA hydratase: MT7199_1095, echA12, MT7199_2517, MT7199_3073; 3-hydroxyacyl-CoA dehydrogenase / enoyl-CoA hydratase / 3-hydroxybutyryl-CoA epimerase: fadB.
7) (S)-3-Hydroxytetradecanoyl-CoA <=> 3-Oxotetradecanoyl-CoA. (S)-3-Hydroxytetradecanoyl-CoA + NAD+ <=> 3-Oxotetradecanoyl-CoA + NADH (R04739, EC 1.1.1.35). Catalysed by 3-hydroxyacyl-CoA dehydrogenase / enoyl-CoA hydratase / 3-hydroxybutyryl-CoA epimerase: fadB.
8) 3-Oxotetradecanoyl-CoA <=> Lauroyl-CoA + Acetyl-CoA. Lauroyl-CoA + Acetyl-CoA <=> CoA + 3-Oxotetradecanoyl-CoA (R03858, EC 2.3.1.16). Catalysed by acetyl-CoA acyltransferase: ltp1.
9) Lauroyl-CoA <=> 2-trans-Dodecenoyl-CoA. Lauroyl-CoA + FAD <=> 2-trans-Dodecenoyl-CoA + FADH2 (R03857, EC 1.3.8.7, 1.3.8.8). Catalysed by acyl-CoA dehydrogenase: MT7199_0133, MT7199_0156, MT7199_0235, MT7199_0998, MT7199_3178; long-chain-acyl-CoA dehydrogenase: MT7199_2756.
10) 2-trans-Dodecenoyl-CoA <=> (S)-3-Hydroxydodecanoyl-CoA. (S)-3-Hydroxydodecanoyl-CoA <=> 2-trans-Dodecenoyl-CoA + H2O (R04170, EC 4.2.1.17). Catalysed by enoyl-CoA hydratase: MT7199_1095, echA12, MT7199_2517, MT7199_3073; 3-hydroxyacyl-CoA dehydrogenase / enoyl-CoA hydratase / 3-hydroxybutyryl-CoA epimerase: fadB.
11) (S)-3-Hydroxydodecanoyl-CoA <=> 3-Oxododecanoyl-CoA. (S)-3-Hydroxydodecanoyl-CoA + NAD+ <=> 3-Oxododecanoyl-CoA + NADH + H+ (R04741, EC 1.1.1.35). Catalysed by 3-hydroxyacyl-CoA dehydrogenase / enoyl-CoA hydratase / 3-hydroxybutyryl-CoA epimerase: fadB.
12) 3-Oxododecanoyl-CoA <=> Decanoyl-CoA + Acetyl-CoA. Decanoyl-CoA + Acetyl-CoA <=> CoA + 3-Oxododecanoyl-CoA (R04742, EC 2.3.1.16). Catalysed by acetyl-CoA acyltransferase: ltp1.
13) Decanoyl-CoA <=> trans-Dec-2-enoyl-CoA. Decanoyl-CoA + FAD <=> trans-Dec-2-enoyl-CoA + FADH2 (R04754, EC 1.3.8.7, 1.3.8.8). Catalysed by acyl-CoA dehydrogenase: MT7199_0133, MT7199_0156, MT7199_0235, MT7199_0998, MT7199_3178; long-chain-acyl-CoA dehydrogenase: MT7199_2756.
14) trans-Dec-2-enoyl-CoA <=> (S)-Hydroxydecanoyl-CoA. (S)-Hydroxydecanoyl-CoA <=> trans-Dec-2-enoyl-CoA + H2O (R04744, EC 4.2.1.17). Catalysed by enoyl-CoA hydratase: MT7199_1095, echA12, MT7199_2517, MT7199_3073; 3-hydroxyacyl-CoA dehydrogenase / enoyl-CoA hydratase / 3-hydroxybutyryl-CoA epimerase: fadB.
15) (S)-Hydroxydecanoyl-CoA <=> 3-Oxodecanoyl-CoA. Reaction R04743.
16) 3-Oxodecanoyl-CoA <=> Octanoyl-CoA + Acetyl-CoA. Octanoyl-CoA + Acetyl-CoA <=> CoA + 3-Oxodecanoyl-CoA (R03778, EC 2.3.1.16). Catalysed by acetyl-CoA acyltransferase: ltp1.
17) Octanoyl-CoA <=> trans-Oct-2-enoyl-CoA. Octanoyl-CoA + FAD <=> trans-Oct-2-enoyl-CoA + FADH2 (R03777, EC 1.3.8.7, 1.3.8.8). Catalysed by acyl-CoA dehydrogenase: MT7199_0133, MT7199_0156, MT7199_0235, MT7199_0998, MT7199_3178; long-chain-acyl-CoA dehydrogenase: MT7199_2756.
18) trans-Oct-2-enoyl-CoA <=> (S)-3-Hydroxyoctanoyl-CoA. (S)-3-Hydroxyoctanoyl-CoA <=> trans-Oct-2-enoyl-CoA + H2O (R04746, EC 4.2.1.17). Catalysed by enoyl-CoA hydratase: MT7199_1095, echA12, MT7199_2517, MT7199_3073; 3-hydroxyacyl-CoA dehydrogenase / enoyl-CoA hydratase / 3-hydroxybutyryl-CoA epimerase: fadB.
19) (S)-3-Hydroxyoctanoyl-CoA <=> 3-Oxooctanoyl-CoA. (S)-3-Hydroxyoctanoyl-CoA + NAD+ <=> 3-Oxooctanoyl-CoA + NADH + H+ (R04745, EC 1.1.1.35). Catalysed by 3-hydroxyacyl-CoA dehydrogenase / enoyl-CoA hydratase / 3-hydroxybutyryl-CoA epimerase: fadB.
20) 3-Oxooctanoyl-CoA <=> Hexanoyl-CoA + Acetyl-CoA. Hexanoyl-CoA + Acetyl-CoA <=> CoA + 3-Oxooctanoyl-CoA (R04747, EC 2.3.1.16). Catalysed by acetyl-CoA acyltransferase: ltp1.
21) Hexanoyl-CoA <=> trans-Hex-2-enoyl-CoA. Hexanoyl-CoA + FAD <=> trans-Hex-2-enoyl-CoA + FADH2 (R04751, EC 1.3.8.7, 1.3.8.8). Catalysed by acyl-CoA dehydrogenase: MT7199_0133, MT7199_0156, MT7199_0235, MT7199_0998, MT7199_3178; long-chain-acyl-CoA dehydrogenase: MT7199_2756.
22) trans-Hex-2-enoyl-CoA <=> (S)-Hydroxyhexanoyl-CoA. (S)-Hydroxyhexanoyl-CoA <=> trans-Hex-2-enoyl-CoA + H2O (R04749, EC 4.2.1.17). Catalysed by enoyl-CoA hydratase: MT7199_1095, echA12, MT7199_2517, MT7199_3073; 3-hydroxyacyl-CoA dehydrogenase / enoyl-CoA hydratase / 3-hydroxybutyryl-CoA epimerase: fadB.
23) (S)-Hydroxyhexanoyl-CoA <=> 3-Oxohexanoyl-CoA. (S)-Hydroxyhexanoyl-CoA + NAD+ <=> 3-Oxohexanoyl-CoA + NADH + H+ (R04748, EC 1.1.1.35). Catalysed by 3-hydroxyacyl-CoA dehydrogenase / enoyl-CoA hydratase / 3-hydroxybutyryl-CoA epimerase: fadB.
24) 3-Oxohexanoyl-CoA <=> Butanoyl-CoA + Acetyl-CoA. Acetyl-CoA + Butanoyl-CoA <=> CoA + 3-Oxohexanoyl-CoA (R01177, EC 2.3.1.16, 2.3.1.9). Catalysed by acetyl-CoA C-acetyltransferase: MT7199_0248, MT7199_0878, MT7199_0933, MT7199_1099, MT7199_1355, MT7199_1893, ltp3b (MT7199_3584), MT7199_3608, MT7199_3618; acetyl-CoA acyltransferase: ltp1.
25) Butanoyl-CoA <=> Crotonoyl-CoA. Butanoyl-CoA + FAD <=> FADH2 + Crotonoyl-CoA (R01175, EC 1.3.8.7). Catalysed by acyl-CoA dehydrogenase: MT7199_0133, MT7199_0156, MT7199_0235, MT7199_0998, MT7199_3178.
26) Crotonoyl-CoA <=> (S)-3-Hydroxybutanoyl-CoA. (S)-3-Hydroxybutanoyl-CoA <=> Crotonoyl-CoA + H2O (R03026, EC 4.2.1.17). Catalysed by enoyl-CoA hydratase: MT7199_1095, echA12, MT7199_2517, MT7199_3073; 3-hydroxyacyl-CoA dehydrogenase / enoyl-CoA hydratase / 3-hydroxybutyryl-CoA epimerase: fadB.
27) (S)-3-Hydroxybutanoyl-CoA <=> Acetoacetyl-CoA. (S)-3-Hydroxybutanoyl-CoA + NAD+ <=> Acetoacetyl-CoA + NADH + H+ (R01975, EC 1.1.1.35). Catalysed by 3-hydroxyacyl-CoA dehydrogenase / enoyl-CoA hydratase / 3-hydroxybutyryl-CoA epimerase: fadB.
28) Acetoacetyl-CoA <=> Acetyl-CoA. 2 Acetyl-CoA <=> CoA + Acetoacetyl-CoA (R00238, EC 2.3.1.16, 2.3.1.9). Catalysed by acetyl-CoA C-acetyltransferase: MT7199_0248, MT7199_0878, MT7199_0933, MT7199_1099, MT7199_1355, MT7199_1893, ltp3b, MT7199_3608, MT7199_3618; acetyl-CoA acyltransferase: ltp1.

[Reaction sequence 2]
1) Acetyl-CoA <=> Malonyl-CoA. ATP + Acetyl-CoA + HCO3- <=> ADP + Orthophosphate + Malonyl-CoA (R00742, EC 6.4.1.2). Catalysed by acetyl-CoA carboxylase biotin carboxyl carrier protein: MT7199_3260; acetyl-CoA/propionyl-CoA/long-chain acyl-CoA carboxylase, biotin carboxylase, biotin carboxyl carrier protein: MT7199_3327; acetyl-CoA/propionyl-CoA carboxylase carboxyl transferase subunit: MT7199_2279.
2) Malonyl-CoA + Acyl-carrier protein <=> Malonyl-[acyl-carrier protein]. Malonyl-CoA + Acyl-carrier protein <=> CoA + Malonyl-[acyl-carrier protein] (R01626, EC 2.3.1.39). Catalysed by [acyl-carrier-protein] S-malonyltransferase: fabD2 (MT7199_0667), MT7199_2275.
3) Long-chain acyl-CoA + Malonyl-[acyl-carrier protein] => Long-chain 3-oxoacyl-[acyl-carrier protein]. Long-chain acyl-CoA + Malonyl-[acyl-carrier protein] <=> Long-chain 3-oxoacyl-[acyl-carrier protein] + CoA + CO2 (R13257, EC 2.3.1.301). Catalysed by mycobacterial beta-ketoacyl-[acyl-carrier protein] synthase III: MT7199_0547.
4) From the product of step 2: Long-chain acyl-[acyl-carrier protein] + Malonyl-[acyl-carrier protein] => Long-chain 3-oxoacyl-[acyl-carrier protein]. Long-chain acyl-[acyl-carrier protein] + Malonyl-[acyl-carrier protein] <=> Long-chain 3-oxoacyl-[acyl-carrier protein] + CO2 + Acyl-carrier protein (R13258, EC 2.3.1.293). Catalysed by meromycolic acid 3-oxoacyl-[acyl-carrier protein] synthase I: MT7199_2277.
5) Long-chain 3-oxoacyl-[acyl-carrier protein] => Long-chain (3R)-3-hydroxyacyl-[acyl-carrier protein]. Long-chain (3R)-3-hydroxyacyl-[acyl-carrier protein] + NADP+ <=> Long-chain 3-oxoacyl-[acyl-carrier protein] + NADPH + H+ (R13259, EC 1.1.1.-). Catalysed by meromycolic acid 3-oxoacyl-[acyl-carrier protein] reductase: MT7199_1515.
6) Long-chain (3R)-3-hydroxyacyl-[acyl-carrier protein] => Long-chain trans-2-enoyl-[acyl-carrier protein]. Long-chain (3R)-3-hydroxyacyl-[acyl-carrier protein] <=> Long-chain trans-2-enoyl-[acyl-carrier protein] + H2O (R13260, EC 4.2.1.-). Catalysed by meromycolic acid (3R)-3-hydroxyacyl-[acyl-carrier protein] dehydratase HadA: hadA (MT7199_0653); meromycolic acid (3R)-3-hydroxyacyl-[acyl-carrier protein] dehydratase HadB: hadB (MT7199_0654).
7) Long-chain trans-2-enoyl-[acyl-carrier protein] => Long-chain acyl-[acyl-carrier protein]. Long-chain acyl-[acyl-carrier protein] + NAD+ <=> Long-chain trans-2-enoyl-[acyl-carrier protein] + NADH + H+ (R13261, EC 1.3.1.118). Catalysed by meromycolic acid enoyl-[acyl-carrier protein] reductase: MT7199_1516.
8) From the product of step 2: Very-long-chain acyl-[acyl-carrier protein] + Malonyl-[acyl-carrier protein] => Very-long-chain 3-oxoacyl-[acyl-carrier protein]. Very-long-chain acyl-[acyl-carrier protein] + Malonyl-[acyl-carrier protein] <=> Very-long-chain 3-oxoacyl-[acyl-carrier protein] + CO2 + Acyl-carrier protein (R13262, EC 2.3.1.293). Catalysed by meromycolic acid 3-oxoacyl-[acyl-carrier protein] synthase I: MT7199_2277.
9) Very-long-chain 3-oxoacyl-[acyl-carrier protein] => Very-long-chain (3R)-3-hydroxyacyl-[acyl-carrier protein]. Very-long-chain (3R)-3-hydroxyacyl-[acyl-carrier protein] + NADP+ <=> Very-long-chain 3-oxoacyl-[acyl-carrier protein] + NADPH + H+ (R13263, EC 1.1.1.-). Catalysed by meromycolic acid 3-oxoacyl-[acyl-carrier protein] reductase: MT7199_1515.
10) Very-long-chain (3R)-3-hydroxyacyl-[acyl-carrier protein] => Very-long-chain trans-2-enoyl-[acyl-carrier protein]. Very-long-chain (3R)-3-hydroxyacyl-[acyl-carrier protein] <=> Very-long-chain trans-2-enoyl-[acyl-carrier protein] + H2O (R13264, EC 4.2.1.-). Catalysed by meromycolic acid (3R)-3-hydroxyacyl-[acyl-carrier protein] dehydratase HadA: hadA; meromycolic acid (3R)-3-hydroxyacyl-[acyl-carrier protein] dehydratase HadB: hadB.
11) Very-long-chain trans-2-enoyl-[acyl-carrier protein] => Very-long-chain acyl-[acyl-carrier protein]. Very-long-chain acyl-[acyl-carrier protein] + NAD+ <=> Very-long-chain trans-2-enoyl-[acyl-carrier protein] + NADH + H+ (R13265, EC 1.3.1.118). Catalysed by meromycolic acid enoyl-[acyl-carrier protein] reductase: MT7199_1516.
12) From the product of step 2: Ultra-long-chain mono-unsaturated acyl-[acyl-carrier protein] + Malonyl-[acyl-carrier protein] <=> Ultra-long-chain mono-unsaturated 3-oxo-fatty acyl-[acyl-carrier protein]. Ultra-long-chain mono-unsaturated acyl-[acyl-carrier protein] + Malonyl-[acyl-carrier protein] <=> Ultra-long-chain mono-unsaturated 3-oxo-fatty acyl-[acyl-carrier protein] + CO2 + Acyl-carrier protein (R13266, EC 2.3.1.293). Catalysed by meromycolic acid 3-oxoacyl-[acyl-carrier protein] synthase I: MT7199_2277.
13) Ultra-long-chain mono-unsaturated 3-oxo-fatty acyl-[acyl-carrier protein] <=> Ultra-long-chain mono-unsaturated (3R)-3-hydroxyacyl-[acyl-carrier protein]. Ultra-long-chain mono-unsaturated (3R)-3-hydroxyacyl-[acyl-carrier protein] + NADP+ <=> Ultra-long-chain mono-unsaturated 3-oxo-fatty acyl-[acyl-carrier protein] + NADPH + H+ (R13267, EC 1.1.1.-). Catalysed by meromycolic acid 3-oxoacyl-[acyl-carrier protein] reductase: MT7199_1515.
14) Ultra-long-chain mono-unsaturated (3R)-3-hydroxyacyl-[acyl-carrier protein] <=> Ultra-long-chain mono-unsaturated trans-2-enoyl-[acyl-carrier protein]. Ultra-long-chain mono-unsaturated (3R)-3-hydroxyacyl-[acyl-carrier protein] <=> Ultra-long-chain mono-unsaturated trans-2-enoyl-[acyl-carrier protein] + H2O (R13268, EC 4.2.1.-). Catalysed by meromycolic acid (3R)-3-hydroxyacyl-[acyl-carrier protein] dehydratase HadA: hadA; meromycolic acid (3R)-3-hydroxyacyl-[acyl-carrier protein] dehydratase HadB: hadB.
15) Ultra-long-chain mono-unsaturated trans-2-enoyl-[acyl-carrier protein] <=> Ultra-long-chain mono-unsaturated acyl-[acyl-carrier protein]. Ultra-long-chain mono-unsaturated acyl-[acyl-carrier protein] + NAD+ <=> Ultra-long-chain mono-unsaturated trans-2-enoyl-[acyl-carrier protein] + NADH + H+ (R13269, EC 1.3.1.118). Catalysed by meromycolic acid enoyl-[acyl-carrier protein] reductase: MT7199_1516.
16) From the product of step 2: Ultra-long-chain di-unsaturated acyl-[acyl-carrier protein] + Malonyl-[acyl-carrier protein] <=> Ultra-long-chain di-unsaturated 3-oxo-fatty acyl-[acyl-carrier protein]. Ultra-long-chain di-unsaturated acyl-[acyl-carrier protein] + Malonyl-[acyl-carrier protein] <=> Ultra-long-chain di-unsaturated 3-oxo-fatty acyl-[acyl-carrier protein] + CO2 + Acyl-carrier protein (R13270, EC 2.3.1.294). Catalysed by meromycolic acid 3-oxoacyl-[acyl-carrier protein] synthase II: MT7199_2278.
17) Ultra-long-chain di-unsaturated 3-oxo-fatty acyl-[acyl-carrier protein] <=> Ultra-long-chain di-unsaturated (3R)-3-hydroxyacyl-[acyl-carrier protein]. Ultra-long-chain di-unsaturated (3R)-3-hydroxyacyl-[acyl-carrier protein] + NADP+ <=> Ultra-long-chain di-unsaturated 3-oxo-fatty acyl-[acyl-carrier protein] + NADPH + H+ (R13271, EC 1.1.1.-). Catalysed by meromycolic acid 3-oxoacyl-[acyl-carrier protein] reductase: MT7199_1515.
18) Ultra-long-chain di-unsaturated (3R)-3-hydroxyacyl-[acyl-carrier protein] <=> Ultra-long-chain di-unsaturated trans-2-enoyl-[acyl-carrier protein]. Ultra-long-chain di-unsaturated (3R)-3-hydroxyacyl-[acyl-carrier protein] <=> Ultra-long-chain di-unsaturated trans-2-enoyl-[acyl-carrier protein] + H2O (R13272, EC 4.2.1.-). Catalysed by meromycolic acid (3R)-3-hydroxyacyl-[acyl-carrier protein] dehydratase HadB: hadB; meromycolic acid (3R)-3-hydroxyacyl-[acyl-carrier protein] dehydratase HadC: hadC (MT7199_0655); meromycolic acid (3R)-3-hydroxyacyl-[acyl-carrier protein] dehydratase HadD: MT7199_0517.
19) Ultra-long-chain di-unsaturated trans-2-enoyl-[acyl-carrier protein] <=> Ultra-long-chain di-unsaturated acyl-[acyl-carrier protein]. Ultra-long-chain di-unsaturated acyl-[acyl-carrier protein] + NAD+ <=> Ultra-long-chain di-unsaturated trans-2-enoyl-[acyl-carrier protein] + NADH + H+ (R13273, EC 1.3.1.118). Catalysed by meromycolic acid enoyl-[acyl-carrier protein] reductase: MT7199_1516.

[Reaction sequence 3]
1) Acetyl-CoA + Oxaloacetate <=> Citrate. Citrate + CoA <=> Acetyl-CoA + H2O + Oxaloacetate (R00351, EC 2.3.3.1, 2.3.3.5). Catalysed by citrate synthase: MT7199_0908, MT7199_0915, prpC (MT7199_1159).
2) Citrate <=> Isocitrate. Citrate <=> cis-Aconitate + H2O (R01325, EC 4.2.1.3). Catalysed by aconitate hydratase: MT7199_1507. Then: Isocitrate <=> cis-Aconitate + H2O (R01900, EC 4.2.1.3). Catalysed by aconitate hydratase: MT7199_1507. Alternatively: Citrate <=> Isocitrate (R01324, EC 4.2.1.3). Catalysed by aconitate hydratase: MT7199_1507.
3) Isocitrate <=> 2-Oxoglutarate. Isocitrate + NADP+ <=> Oxalosuccinate + NADPH + H+ (R01899, EC 1.1.1.42). Catalysed by isocitrate dehydrogenase: MT7199_0067, MT7199_3386. Then: Oxalosuccinate <=> 2-Oxoglutarate + CO2 (R00268, EC 1.1.1.42). Catalysed by isocitrate dehydrogenase: MT7199_0067, MT7199_3386. Alternatively: Isocitrate + NADP+ <=> 2-Oxoglutarate + CO2 + NADPH + H+ (R00267, EC 1.1.1.42). Catalysed by isocitrate dehydrogenase: MT7199_0067, MT7199_3386.
4) 2-Oxoglutarate + Enzyme N6-(lipoyl)lysine => [Dihydrolipoyllysine-residue succinyltransferase] S-succinyldihydrolipoyllysine. 2-Oxoglutarate + Thiamin diphosphate <=> 3-Carboxy-1-hydroxypropyl-ThPP + CO2 (R00621, EC 1.2.4.2). Catalysed by multifunctional 2-oxoglutarate metabolism enzyme: MT7199_1277. Then: 3-Carboxy-1-hydroxypropyl-ThPP + Enzyme N6-(lipoyl)lysine <=> [Dihydrolipoyllysine-residue succinyltransferase] S-succinyldihydrolipoyllysine + Thiamin diphosphate (R03316, EC 1.2.4.2). Catalysed by multifunctional 2-oxoglutarate metabolism enzyme: MT7199_1277. Alternatively: 2-Oxoglutarate + Enzyme N6-(lipoyl)lysine <=> [Dihydrolipoyllysine-residue succinyltransferase] S-succinyldihydrolipoyllysine + CO2 (R01700, EC 1.2.4.2). Catalysed by multifunctional 2-oxoglutarate metabolism enzyme: MT7199_1277.
5) [Dihydrolipoyllysine-residue succinyltransferase] S-succinyldihydrolipoyllysine => Succinyl-CoA + Enzyme N6-(dihydrolipoyl)lysine. Succinyl-CoA + Enzyme N6-(dihydrolipoyl)lysine <=> CoA + [Dihydrolipoyllysine-residue succinyltransferase] S-succinyldihydrolipoyllysine (R02570, EC 2.3.1.61). Catalysed by multifunctional 2-oxoglutarate metabolism enzyme: MT7199_1277.
6) Enzyme N6-(dihydrolipoyl)lysine <=> Enzyme N6-(lipoyl)lysine. Enzyme N6-(dihydrolipoyl)lysine + NAD+ <=> Enzyme N6-(lipoyl)lysine + NADH + H+ (R07618, EC 1.8.1.4). Catalysed by dihydrolipoyl dehydrogenase: lpdC (MT7199_0471).
* Alternative to steps 4-5: 2-Oxoglutarate <=> Succinyl-CoA. 2 Reduced ferredoxin + Succinyl-CoA + CO2 + 2 H+ <=> 2 Oxidized ferredoxin + 2-Oxoglutarate + CoA (R01197, EC 1.2.7.11, 1.2.7.3). Catalysed by 2-oxoglutarate/2-oxoacid ferredoxin oxidoreductase subunit alpha: MT7199_2488; 2-oxoglutarate/2-oxoacid ferredoxin oxidoreductase subunit beta: MT7199_2487.
7) Succinyl-CoA <=> Succinate. ATP + Succinate + CoA <=> ADP + Orthophosphate + Succinyl-CoA (R00405, EC 6.2.1.5). Catalysed by succinyl-CoA synthetase alpha subunit: sucD (MT7199_0971); succinyl-CoA synthetase beta subunit: MT7199_0970.
8) Succinate <=> Fumarate. Quinone + Succinate <=> Hydroquinone + Fumarate (R02164, EC 1.3.5.1). Catalysed by succinate dehydrogenase flavoprotein subunit: MT7199_0253, MT7199_3361; succinate dehydrogenase iron-sulfur subunit: MT7199_0252, MT7199_3362; succinate dehydrogenase cytochrome b subunit: sdhC (MT7199_3359); succinate dehydrogenase membrane anchor subunit: MT7199_3360; succinate dehydrogenase flavoprotein subunit: MT7199_1588; succinate dehydrogenase iron-sulfur subunit: MT7199_1589; succinate dehydrogenase subunit C: MT7199_1590; succinate dehydrogenase subunit D: MT7199_1591.
9) Fumarate <=> (S)-Malate. (S)-Malate <=> Fumarate + H2O (R01082, EC 4.2.1.2). Catalysed by fumarate hydratase, class II: MT7199_1125.
10) (S)-Malate <=> Oxaloacetate. (S)-Malate + NAD+ <=> Oxaloacetate + NADH + H+ (R00342, EC 1.1.1.37). Catalysed by malate dehydrogenase: MT7199_1269. Alternatively: (S)-Malate + Quinone <=> Oxaloacetate + Hydroquinone (R00361, EC 1.1.5.4). Catalysed by malate dehydrogenase (quinone): mqo (MT7199_2884).

[Reaction sequence 4]
1) 5-Phospho-alpha-D-ribose 1-diphosphate + L-Glutamine <=> 5-Phosphoribosylamine. 5-Phosphoribosylamine + Diphosphate + L-Glutamate <=> L-Glutamine + 5-Phospho-alpha-D-ribose 1-diphosphate + H2O (R01072, EC 2.4.2.14). Catalysed by amidophosphoribosyltransferase: MT7199_0827.
2) 5-Phosphoribosylamine <=> 5'-Phosphoribosylglycinamide. ATP + 5-Phosphoribosylamine + Glycine <=> ADP + Orthophosphate + 5'-Phosphoribosylglycinamide (R04144, EC 6.3.4.13). Catalysed by phosphoribosylamine---glycine ligase: MT7199_0793.
3) 5'-Phosphoribosylglycinamide <=> 5'-Phosphoribosyl-N-formylglycinamide. 10-Formyltetrahydrofolate + 5'-Phosphoribosylglycinamide <=> Tetrahydrofolate + 5'-Phosphoribosyl-N-formylglycinamide (R04325, EC 2.1.2.2). Catalysed by phosphoribosylglycinamide formyltransferase 1: MT7199_0975. Alternatively: Formate + ATP + 5'-Phosphoribosylglycinamide <=> ADP + Orthophosphate + 5'-Phosphoribosyl-N-formylglycinamide (R06974, EC 6.3.1.21). Catalysed by phosphoribosylglycinamide formyltransferase 2: purT (MT7199_0394).
4) 5'-Phosphoribosyl-N-formylglycinamide <=> 2-(Formamido)-N1-(5'-phosphoribosyl)acetamidine. ATP + 5'-Phosphoribosyl-N-formylglycinamide + L-Glutamine + H2O <=> ADP + Orthophosphate + 2-(Formamido)-N1-(5'-phosphoribosyl)acetamidine + L-Glutamate (R04463, EC 6.3.5.3). Catalysed by phosphoribosylformylglycinamidine synthase subunit PurS: MT7199_0808; phosphoribosylformylglycinamidine synthase subunit PurQ / glutaminase: MT7199_0809; phosphoribosylformylglycinamidine synthase subunit PurL: purL (MT7199_0822).
5) 2-(Formamido)-N1-(5'-phosphoribosyl)acetamidine <=> Aminoimidazole ribotide. ATP + 2-(Formamido)-N1-(5'-phosphoribosyl)acetamidine <=> ADP + Orthophosphate + Aminoimidazole ribotide (R04208, EC 6.3.3.1). Catalysed by phosphoribosylformylglycinamidine cyclo-ligase: MT7199_0828.
6) Aminoimidazole ribotide <=> 5-Carboxyamino-1-(5-phospho-D-ribosyl)imidazole. ATP + Aminoimidazole ribotide + HCO3- <=> ADP + Orthophosphate + 5-Carboxyamino-1-(5-phospho-D-ribosyl)imidazole (R07404, EC 6.3.4.18). Catalysed by 5-(carboxyamino)imidazole ribonucleotide synthase: MT7199_3318.
7) 5-Carboxyamino-1-(5-phospho-D-ribosyl)imidazole <=> 1-(5-Phospho-D-ribosyl)-5-amino-4-imidazolecarboxylate (R07405, EC 5.4.99.18). Catalysed by 5-(carboxyamino)imidazole ribonucleotide mutase: MT7199_3317.
8) 1-(5-Phospho-D-ribosyl)-5-amino-4-imidazolecarboxylate <=> 1-(5'-Phosphoribosyl)-5-amino-4-(N-succinocarboxamide)-imidazole. ATP + 1-(5-Phospho-D-ribosyl)-5-amino-4-imidazolecarboxylate + L-Aspartate <=> ADP + Orthophosphate + 1-(5'-Phosphoribosyl)-5-amino-4-(N-succinocarboxamide)-imidazole (R04591, EC 6.3.2.6). Catalysed by phosphoribosylaminoimidazole-succinocarboxamide synthase: MT7199_0801.
9) 1-(5'-Phosphoribosyl)-5-amino-4-(N-succinocarboxamide)-imidazole <=> 1-(5'-Phosphoribosyl)-5-amino-4-imidazolecarboxamide. 1-(5'-Phosphoribosyl)-5-amino-4-(N-succinocarboxamide)-imidazole <=> Fumarate + 1-(5'-Phosphoribosyl)-5-amino-4-imidazolecarboxamide (R04559, EC 4.3.2.2). Catalysed by adenylosuccinate lyase: MT7199_0798.
10) 1-(5'-Phosphoribosyl)-5-amino-4-imidazolecarboxamide <=> 1-(5'-Phosphoribosyl)-5-formamido-4-imidazolecarboxamide. 10-Formyltetrahydrofolate + 1-(5'-Phosphoribosyl)-5-amino-4-imidazolecarboxamide <=> Tetrahydrofolate + 1-(5'-Phosphoribosyl)-5-formamido-4-imidazolecarboxamide (R04560, EC 2.1.2.3). Catalysed by phosphoribosylaminoimidazolecarboxamide formyltransferase / IMP cyclohydrolase: purH (MT7199_0976).
11) 1-(5'-Phosphoribosyl)-5-formamido-4-imidazolecarboxamide <=> IMP. IMP + H2O <=> 1-(5'-Phosphoribosyl)-5-formamido-4-imidazolecarboxamide (R01127, EC 3.5.4.10). Catalysed by phosphoribosylaminoimidazolecarboxamide formyltransferase / IMP cyclohydrolase: purH.

[Reaction sequence 5]
1) beta-D-Glucose 6-phosphate <=> D-Glucono-1,5-lactone 6-phosphate. beta-D-Glucose 6-phosphate + NADP+ <=> D-Glucono-1,5-lactone 6-phosphate + NADPH + H+ (R02736, EC 1.1.1.363, 1.1.1.49). Catalysed by glucose-6-phosphate 1-dehydrogenase: MT7199_1149, MT7199_1478. Alternatively: beta-D-Glucose 6-phosphate + NAD+ <=> D-Glucono-1,5-lactone 6-phosphate + NADH + H+ (R10907, EC 1.1.1.363). Catalysed by glucose-6-phosphate 1-dehydrogenase: MT7199_1149, MT7199_1478.
2) D-Glucono-1,5-lactone 6-phosphate <=> 6-Phospho-D-gluconate. D-Glucono-1,5-lactone 6-phosphate + H2O <=> 6-Phospho-D-gluconate (R02035, EC 3.1.1.31). Catalysed by 6-phosphogluconolactonase: MT7199_1476.
3) 6-Phospho-D-gluconate <=> D-Ribulose 5-phosphate. 6-Phospho-D-gluconate + NADP+ <=> D-Ribulose 5-phosphate + CO2 + NADPH + H+ (R01528, EC 1.1.1.44). Catalysed by 6-phosphogluconate dehydrogenase: MT7199_1150, gnd1 (MT7199_1870). Alternatively: 6-Phospho-D-gluconate + NAD+ <=> D-Ribulose 5-phosphate + CO2 + NADH + H+ (R10221, EC 1.1.1.343). Catalysed by 6-phosphogluconate dehydrogenase: MT7199_1150, gnd1.
4) D-Ribulose 5-phosphate <=> D-Xylulose 5-phosphate (R01529, EC 5.1.3.1). Catalysed by ribulose-phosphate 3-epimerase: rpe (MT7199_1439).
5) From the product of step 3: D-Ribulose 5-phosphate <=> D-Ribose 5-phosphate. D-Ribose 5-phosphate <=> D-Ribulose 5-phosphate (R01056, EC 5.3.1.6). Catalysed by ribose 5-phosphate isomerase B: MT7199_2498.
6) D-Ribose 5-phosphate + D-Xylulose 5-phosphate <=> Sedoheptulose 7-phosphate + D-Glyceraldehyde 3-phosphate. Sedoheptulose 7-phosphate + D-Glyceraldehyde 3-phosphate <=> D-Ribose 5-phosphate + D-Xylulose 5-phosphate (R01641, EC 2.2.1.1). Catalysed by transketolase: tkt (MT7199_1480).
7) Sedoheptulose 7-phosphate + D-Glyceraldehyde 3-phosphate <=> D-Erythrose 4-phosphate + D-Fructose 6-phosphate (R08575, EC 2.2.1.2). Catalysed by transaldolase: MT7199_1479.
8) D-Erythrose 4-phosphate + D-Xylulose 5-phosphate <=> D-Fructose 6-phosphate + D-Glyceraldehyde 3-phosphate. D-Fructose 6-phosphate + D-Glyceraldehyde 3-phosphate <=> D-Erythrose 4-phosphate + D-Xylulose 5-phosphate (R01067, EC 2.2.1.1). Catalysed by transketolase: tkt.
9) D-Fructose 6-phosphate <=> alpha-D-Glucose 6-phosphate. alpha-D-Glucose 6-phosphate <=> D-Fructose 6-phosphate (R13199, EC 5.3.1.9). Catalysed by glucose-6-phosphate isomerase: MT7199_0965.
10) alpha-D-Glucose 6-phosphate <=> beta-D-Glucose 6-phosphate (R02739, EC 5.3.1.9). Catalysed by glucose-6-phosphate isomerase: MT7199_0965.

[Reaction sequence 6]
1) Pyruvate <=> (S)-2-Acetolactate. (S)-2-Acetolactate + CO2 <=> 2 Pyruvate (R00226, EC 2.2.1.6). Catalysed by acetolactate synthase I/II/III large subunit: MT7199_3040, ilvB2 (MT7199_3533), MT7199_3570; acetolactate synthase I/III small subunit: MT7199_3039.
2) (S)-2-Acetolactate <=> 3-Hydroxy-3-methyl-2-oxobutanoic acid (R05071, EC 1.1.1.86). Catalysed by ketol-acid reductoisomerase: ilvC (MT7199_3038).
3) 3-Hydroxy-3-methyl-2-oxobutanoic acid => (R)-2,3-Dihydroxy-3-methylbutanoate. (R)-2,3-Dihydroxy-3-methylbutanoate + NADP+ <=> 3-Hydroxy-3-methyl-2-oxobutanoic acid + NADPH + H+ (R04440, EC 1.1.1.86). Catalysed by ketol-acid reductoisomerase: ilvC.
* Alternative to steps 2-3: (S)-2-Acetolactate => (R)-2,3-Dihydroxy-3-methylbutanoate. (R)-2,3-Dihydroxy-3-methylbutanoate + NADP+ <=> (S)-2-Acetolactate + NADPH + H+ (R04439, EC 1.1.1.86). Catalysed by ketol-acid reductoisomerase: ilvC.
4) (R)-2,3-Dihydroxy-3-methylbutanoate <=> 3-Methyl-2-oxobutanoic acid. (R)-2,3-Dihydroxy-3-methylbutanoate <=> 3-Methyl-2-oxobutanoic acid + H2O (R04441, EC 4.2.1.9). Catalysed by dihydroxy-acid dehydratase: MT7199_0193.
5) 3-Methyl-2-oxobutanoic acid <=> L-Valine. L-Valine + 2-Oxoglutarate <=> 3-Methyl-2-oxobutanoic acid + L-Glutamate (R01214, EC 2.6.1.42). Catalysed by branched-chain amino acid aminotransferase: MT7199_2240.
6) New starting compound: 2-Oxobutanoate <=> (S)-2-Aceto-2-hydroxybutanoate. Pyruvate + 2-Oxobutanoate <=> (S)-2-Aceto-2-hydroxybutanoate + CO2 (R08648, EC 2.2.1.6). Catalysed by acetolactate synthase I/II/III large subunit: MT7199_3040, ilvB2, MT7199_3570; acetolactate synthase I/III small subunit: MT7199_3039.
7) (S)-2-Aceto-2-hydroxybutanoate <=> (R)-3-Hydroxy-3-methyl-2-oxopentanoate (R05069, EC 1.1.1.86). Catalysed by ketol-acid reductoisomerase: ilvC.
8) (R)-3-Hydroxy-3-methyl-2-oxopentanoate => (R)-2,3-Dihydroxy-3-methylpentanoate. (R)-2,3-Dihydroxy-3-methylpentanoate + NADP+ <=> (R)-3-Hydroxy-3-methyl-2-oxopentanoate + NADPH + H+ (R05068, EC 1.1.1.86). Catalysed by ketol-acid reductoisomerase: ilvC.
9) (R)-2,3-Dihydroxy-3-methylpentanoate <=> (S)-3-Methyl-2-oxopentanoic acid. (R)-2,3-Dihydroxy-3-methylpentanoate <=> (S)-3-Methyl-2-oxopentanoic acid + H2O (R05070, EC 4.2.1.9). Catalysed by dihydroxy-acid dehydratase: MT7199_0193.

Name of this pathway: Metabolic pathways - Mycobacterium tuberculosis 7199-99
KEGG pathway mtub01100
Class: Pathway map
